One subsystem of Path2Models BMID000000141269, a genome-scale metabolic model of Polymorphum gilvum (strain LMG 25793 / CGMCC 1.9160 / SL003B-26A1): 8 reactions and 25 genes.
The model assigns no subsystems; reactions are grouped by the KEGG pathway of their KEGG reaction, so a group may be only a fragment of its pathway. Arrows are two-way because the pipeline did not curate directions.

reaction | equation | compartment | EC | gene rule | PMID
4-Methylcatechol:oxygen 1,2-oxidoreductase(decyclizing) | 2 H(+) + 3-methyl-cis,cis-muconate <-> dioxygen + 4-methylcatechol | intracellular | 1.13.11.1 | SL003B_1105 or SL003B_3188 | -
toluene,NADH:oxygen oxidoreductase (1,2-hydroxylating) | H(+) + NADH(2-) + dioxygen + toluene <-> toluene-cis-1,2-dihydrodiol + NAD(+) | intracellular | 1.14.12.11 | SL003B_0452 or SL003B_2136 or SL003B_3178 or SL003B_4079 or SL003B_4097 or SL003B_4108 | -
3-Cresol,NADPH:oxogen oxidoreductase (2-hydroxylating) | H(+) + 3-phenylphenol + dioxygen + NADPH <-> 3-methylcatechol + H2O + NADP(+) | intracellular | 1.14.13.7 | SL003B_1806 | -
Toluene,NADPH:oxogen oxidoreductase (3-hydroxylating) | H2O + 3-phenylphenol + NADP(+) <-> H(+) + dioxygen + NADPH + toluene | intracellular | 1.14.13.- | SL003B_0921 | -
dienelactone hydrolase | H2O + 3-Chloro-2-methyldienelactone <-> H(+) + 3-chloro-2-methyl-maleylacetate | intracellular | 3.1.1.45 | SL003B_3313 | -
dienelactone hydrolase | H2O + 2-chloro-5-methyl-dienelactone <-> H(+) + 2-chloro-5-methyl-maleylacetate | intracellular | 3.1.1.-, 3.1.1.45 | SL003B_3313 | -
R09226 | H2O + 4-methyl-3-oxoadipate-enol-lactone <-> H(+) + 4-methyl-3-oxoadipate | intracellular | 3.1.1.-, 3.1.1.24 | MetaCyc_GJ0L_2754_MONOMER | -
R05599 | H2O + (E)-2-benzylidenesuccinyl-CoA(5-) <-> 2-carboxymethyl-3-hydroxyphenylpropionyl-CoA | intracellular | 4.2.1.- | MetaCyc_GJ0L_384_MONOMER or MetaCyc_GJ0L_1650_MONOMER or MetaCyc_GJ0L_1885_MONOMER or MetaCyc_GJ0L_1937_MONOMER or MetaCyc_GJ0L_1971_MONOMER or MetaCyc_GJ0L_2191_MONOMER or MetaCyc_GJ0L_2492_MONOMER or MetaCyc_GJ0L_2552_MONOMER or MetaCyc_GJ0L_2553_MONOMER or MetaCyc_GJ0L_2910_MONOMER or MetaCyc_GJ0L_3337_MONOMER or MetaCyc_GJ0L_3597_MONOMER or MetaCyc_GJ0L_4381_MONOMER | -

Genes: SL003B_0452, SL003B_2136, SL003B_3178, SL003B_4079, SL003B_4097, SL003B_4108, SL003B_1105, SL003B_3188, SL003B_3313, SL003B_1806, SL003B_0921, MetaCyc_GJ0L_2754_MONOMER, MetaCyc_GJ0L_384_MONOMER, MetaCyc_GJ0L_1650_MONOMER, MetaCyc_GJ0L_1885_MONOMER, MetaCyc_GJ0L_1937_MONOMER, MetaCyc_GJ0L_1971_MONOMER, MetaCyc_GJ0L_2191_MONOMER, MetaCyc_GJ0L_2492_MONOMER, MetaCyc_GJ0L_2552_MONOMER, MetaCyc_GJ0L_2553_MONOMER, MetaCyc_GJ0L_2910_MONOMER, MetaCyc_GJ0L_3337_MONOMER, MetaCyc_GJ0L_3597_MONOMER, MetaCyc_GJ0L_4381_MONOMER

Subsystem: Toluene degradation